One subsystem of 1134454.3 (emmamglass/PATHGENN), a genome-scale metabolic model of Cutibacterium acnes HL096PA1: 3 reactions and 5 genes.
The model file names no subsystems; reactions are grouped by the subsystem or pathway that their identifiers have in BiGG, VMH, KEGG or MetaCyc, so a group may be only a fragment of its pathway.
Gene identifiers with a prefix, such as kal:KALB_7112, appear to be sequence matches in KEGG and can belong to other species.

1. UDP-N-acetylmuramate:L-alanine ligase (ADP-forming), EC 6.3.2.8
   L-Alanine + UDP-MurNAc + ATP => UDP-N-acetylmuramoyl-L-alanine + ADP + Phosphate + H+  (cytosol)
   Genes: kal:KALB_7112 or pak:HMPREF0675_3827 or ndk:I601_2734

2. UDP-N-acetylmuramoyl-L-alanine:D-glutamate ligase(ADP-forming), EC 6.3.2.9
   D-Glutamate + UDP-N-acetylmuramoyl-L-alanine + ATP => UDP-N-acetylmuramoyl-L-alanyl-D-glutamate + ADP + Phosphate + H+  (cytosol)
   Genes: pak:HMPREF0675_3824

3. Glutamate Racemase, EC 5.1.1.3
   L-Glutamate <=> D-Glutamate  (cytosol)
   Genes: pak:HMPREF0675_4725

Subsystem: D-Glutamine and D-glutamate metabolism